# 2-Oxocarboxylic acid metabolism - Globicephala melas (long-finned pilot whale)
KEGG pathway gmf01210
Organism: Globicephala melas (long-finned pilot whale) (Eukaryotes > Animals > Mammals > Artiodactyla)
Projected from a reference pathway through KEGG orthologs, so not all of it need apply to this organism.
Class: Pathway map

## Citrate cycle, first carbon oxidation, oxaloacetate => 2-oxoglutarate (module M00010, complete in this genome)
(1) Oxaloacetate + Acetyl-CoA => Citrate. Citrate + CoA <=> Acetyl-CoA + H2O + Oxaloacetate (R00351, EC 2.3.3.1). Catalysed by citrate synthase: CS (115858597).
(2) Citrate => Isocitrate. Citrate <=> cis-Aconitate + H2O (R01325, EC 4.2.1.3). Catalysed by aconitate hydratase: ACO1 (115840162), ACO2 (115852737). Then: Isocitrate <=> cis-Aconitate + H2O (R01900, EC 4.2.1.3). Catalysed by aconitate hydratase: ACO1, ACO2. Alternatively: Citrate <=> Isocitrate (R01324, EC 4.2.1.3). Catalysed by aconitate hydratase: ACO1, ACO2.
(3) Isocitrate => 2-Oxoglutarate. Isocitrate + NADP+ <=> Oxalosuccinate + NADPH + H+ (R01899, EC 1.1.1.42). Catalysed by isocitrate dehydrogenase: IDH1 (115851433), IDH2 (115864668). Then: Oxalosuccinate <=> 2-Oxoglutarate + CO2 (R00268, EC 1.1.1.42). Catalysed by isocitrate dehydrogenase: IDH1, IDH2. Alternatively: Isocitrate + NADP+ <=> 2-Oxoglutarate + CO2 + NADPH + H+ (R00267, EC 1.1.1.42). Catalysed by isocitrate dehydrogenase: IDH1, IDH2. Alternatively: Isocitrate + NAD+ <=> 2-Oxoglutarate + CO2 + NADH + H+ (R00709, EC 1.1.1.41). Catalysed by isocitrate dehydrogenase (NAD+): IDH3B (115847578), IDH3G (115849306), IDH3A (115862738).

## Further reactions
* 3-Methyl-2-oxobutanoic acid <=> L-Valine. L-Valine + 2-Oxoglutarate <=> 3-Methyl-2-oxobutanoic acid + L-Glutamate (R01214, EC 2.6.1.42). Catalysed by branched-chain amino acid aminotransferase: BCAT1 (115839166), BCAT2 (115862192).
* (S)-3-Methyl-2-oxopentanoic acid <=> L-Isoleucine. L-Isoleucine + 2-Oxoglutarate <=> (S)-3-Methyl-2-oxopentanoic acid + L-Glutamate (R02199, EC 2.6.1.42). Catalysed by branched-chain amino acid aminotransferase: BCAT1, BCAT2.
* L-Glutamate => N-Acetyl-L-glutamate. Acetyl-CoA + L-Glutamate <=> CoA + N-Acetyl-L-glutamate (R00259, EC 2.3.1.1). Catalysed by N-acetylglutamate synthase: NAGS (115848270).
* N-Acetylornithine => L-Ornithine. N-Acetylornithine + H2O <=> Acetate + L-Ornithine (R00669, EC 3.5.1.14). Catalysed by aminoacylase: ACY1 (115858923).
* 2-Oxoglutarate <=> L-Glutamate. L-Alanine + 2-Oxoglutarate <=> Pyruvate + L-Glutamate (R00258, EC 2.6.1.2). Catalysed by alanine transaminase: GPT2 (115840323), GPT (115863322).
* Links 2-Oxoglutarate + L-Phenylalanine and L-Glutamate + Phenylpyruvate. L-Phenylalanine + 2-Oxoglutarate <=> Phenylpyruvate + L-Glutamate (R00694, EC 2.6.1.1). Catalysed by aspartate aminotransferase, cytoplasmic: GOT1 (115857874), GOT1L1 (115867779); aspartate aminotransferase, mitochondrial: GOT2 (115847866).
* Links 2-Oxoglutarate + L-Tyrosine and L-Glutamate + 3-(4-Hydroxyphenyl)pyruvate. L-Tyrosine + 2-Oxoglutarate <=> 3-(4-Hydroxyphenyl)pyruvate + L-Glutamate (R00734, EC 2.6.1.1). Catalysed by aspartate aminotransferase, cytoplasmic: GOT1, GOT1L1; aspartate aminotransferase, mitochondrial: GOT2.
* 2-Oxoglutarate => Succinyl-CoA. 2-Oxoglutarate + CoA + NAD+ <=> Succinyl-CoA + CO2 + NADH + H+ (R08549, EC 1.2.1.105). Catalysed by 2-oxoglutarate dehydrogenase E1 component: OGDHL (115847616), OGDH (115860945); dihydrolipoyl dehydrogenase: DLD (115860889); 2-oxoglutarate dehydrogenase E2 component (dihydrolipoamide succinyltransferase): DLST (115839711).
* 2-Oxoadipate => Glutaryl-CoA. 2-Oxoadipate + CoA + NAD+ <=> Glutaryl-CoA + CO2 + NADH + H+ (R01933, EC 1.2.1.-). Catalysed by dihydrolipoyl dehydrogenase: DLD; 2-oxoglutarate dehydrogenase E2 component (dihydrolipoamide succinyltransferase): DLST; 2-oxoadipate dehydrogenase E1 component: DHTKD1 (115842237).
* Pyruvate => Acetyl-CoA. Pyruvate + CoA + NAD+ <=> Acetyl-CoA + CO2 + NADH + H+ (R00209, EC 1.2.1.104). Catalysed by pyruvate dehydrogenase E1 component subunit alpha: PDHA1 (115845670), PDHA2 (115858174); pyruvate dehydrogenase E1 component subunit beta: PDHB (115859028); dihydrolipoyl dehydrogenase: DLD; pyruvate dehydrogenase E2 component (dihydrolipoyllysine-residue acetyltransferase): DLAT (115842213).
* 3-Methyl-2-oxobutanoic acid => 2-Methylpropanoyl-CoA. 3-Methyl-2-oxobutanoic acid + CoA + NAD+ <=> 2-Methylpropanoyl-CoA + CO2 + NADH + H+ (R01210, EC 1.2.1.25). Catalysed by 2-oxoisovalerate dehydrogenase E1 component subunit alpha: BCKDHA (115862396); 2-oxoisovalerate dehydrogenase E1 component subunit beta: BCKDHB (115854793); dihydrolipoyl dehydrogenase: DLD; 2-oxoisovalerate dehydrogenase E2 component (dihydrolipoyl transacylase): DBT (115859637).
* 2-Oxobutanoate <=> (S)-2-Aminobutanoate. (S)-2-Aminobutanoate + 2-Oxoglutarate <=> 2-Oxobutanoate + L-Glutamate (R10991, EC 2.6.1.42). Catalysed by branched-chain amino acid aminotransferase: BCAT1, BCAT2.
* 2-Oxobutanoate <=> (S)-2-Aminobutanoate. L-Alanine + 2-Oxobutanoate <=> Pyruvate + (S)-2-Aminobutanoate (R10992, EC 2.6.1.44). Catalysed by alanine-glyoxylate transaminase / (R)-3-amino-2-methylpropionate-pyruvate transaminase: AGXT2 (115845588).
* (S)-3-Methyl-2-oxopentanoic acid => (S)-2-Methylbutanoyl-CoA. (S)-3-Methyl-2-oxopentanoic acid + CoA + NAD+ <=> (S)-2-Methylbutanoyl-CoA + CO2 + NADH + H+ (R03171, EC 1.2.1.25). Catalysed by 2-oxoisovalerate dehydrogenase E1 component subunit alpha: BCKDHA; 2-oxoisovalerate dehydrogenase E1 component subunit beta: BCKDHB; dihydrolipoyl dehydrogenase: DLD; 2-oxoisovalerate dehydrogenase E2 component (dihydrolipoyl transacylase): DBT.
* Oxaloacetate <=> L-Aspartate. L-Aspartate + 2-Oxoglutarate <=> Oxaloacetate + L-Glutamate (R00355, EC 2.6.1.1). Catalysed by aspartate aminotransferase, cytoplasmic: GOT1, GOT1L1; aspartate aminotransferase, mitochondrial: GOT2.
* 4-Methyl-2-oxopentanoate <=> L-Leucine. L-Leucine + 2-Oxoglutarate <=> 4-Methyl-2-oxopentanoate + L-Glutamate (R01090, EC 2.6.1.42). Catalysed by branched-chain amino acid aminotransferase: BCAT1, BCAT2.
* 4-Methyl-2-oxopentanoate => 3-Methylbutanoyl-CoA. 4-Methyl-2-oxopentanoate + CoA + NAD+ <=> 3-Methylbutanoyl-CoA + CO2 + NADH + H+ (R01651, EC 1.2.1.25). Catalysed by 2-oxoisovalerate dehydrogenase E1 component subunit alpha: BCKDHA; 2-oxoisovalerate dehydrogenase E1 component subunit beta: BCKDHB; dihydrolipoyl dehydrogenase: DLD; 2-oxoisovalerate dehydrogenase E2 component (dihydrolipoyl transacylase): DBT.
* L-Alanine <=> Pyruvate. L-Alanine + Glyoxylate <=> Pyruvate + Glycine (R00369, EC 2.6.1.44). Catalysed by alanine-glyoxylate transaminase / (R)-3-amino-2-methylpropionate-pyruvate transaminase: AGXT2; alanine-glyoxylate transaminase / serine-glyoxylate transaminase / serine-pyruvate transaminase: AGXT (115849246).
* Links 2-Oxo-5-methylthiopentanoic acid and Homomethionine. 2-Oxo-5-methylthiopentanoic acid + L-Amino acid <=> Homomethionine + 2-Oxo acid (R08622, EC 2.6.1.-). Catalysed by branched-chain amino acid aminotransferase: BCAT1, BCAT2.
* Links 2-Oxo-6-methylthiohexanoic acid and Dihomomethionine. 2-Oxo-6-methylthiohexanoic acid + L-Amino acid <=> Dihomomethionine + 2-Oxo acid (R08626, EC 2.6.1.-). Catalysed by branched-chain amino acid aminotransferase: BCAT1, BCAT2.

## Modules complete in this genome
* Lysine degradation, lysine => saccharopine => acetoacetyl-CoA (M00032)
* Citrate cycle, first carbon oxidation, oxaloacetate => 2-oxoglutarate (M00010)
* Citrate cycle, second carbon oxidation, 2-oxoglutarate => oxaloacetate (M00011)
* Pyruvate oxidation, pyruvate => acetyl-CoA (M00307)
